Cardiolipin Biosynthesis CL(i-12:0/a-25:0/i-15:0/a-13:0)[rac] (SMP0550866)

Organism: Bos taurus
Category: Metabolite Pathway / Metabolic
Propagated by homology from SMP0371857

Description
Cardiolipin (CL) is an important component of the inner mitochondrial membrane where it constitutes about 20% of the total lipid composition. It is essential for the optimal function of numerous enzymes that are involved in mitochondrial energy metabolism (Wikipedia). Cardiolipin biosynthesis occurs mainly in the mitochondria, but there also exists an alternative synthesis route for CDP-diacylglycerol that takes place in the endoplasmic reticulum. This second route may supplement this pathway. All membrane-localized enzymes are coloured dark green in the image. First, dihydroxyacetone phosphate (or glycerone phosphate) from glycolysis is used by the cytosolic enzyme glycerol-3-phosphate dehydrogenase [NAD(+)] to synthesize sn-glycerol 3-phosphate. Second, the mitochondrial outer membrane enzyme glycerol-3-phosphate acyltransferase esterifies an acyl-group to the sn-1 position of sn-glycerol 3-phosphate to form 1-acyl-sn-glycerol 3-phosphate (lysophosphatidic acid or LPA). Third, the enzyme 1-acyl-sn-glycerol-3-phosphate acyltransferase converts LPA into phosphatidic acid (PA or 1,2-diacyl-sn-glycerol 3-phosphate) by esterifying an acyl-group to the sn-2 position of the glycerol backbone. PA is then transferred to the inner mitochondrial membrane to continue cardiolipin synthesis. Fourth, magnesium-dependent phosphatidate cytidylyltransferase catalyzes the conversion of PA into CDP-diacylglycerol. Fifth, CDP-diacylglycerol--glycerol-3-phosphate 3-phosphatidyltransferase synthesizes phosphatidylglycerophosphate (PGP). Sixth, phosphatidylglycerophosphatase and protein-tyrosine phosphatase dephosphorylates PGP to form phosphatidylglycerol (PG). Last, cardiolipin synthase catalyzes the synthesis of cardiolipin by transferring a phosphatidyl group from a second CDP-diacylglycerol to PG. It requires a divalent metal cation cofactor.

Proteins
Glycerol-3-phosphate dehydrogenase [NAD(+)], cytoplasmic (GPD1, Q5EA88); Glycerol-3-phosphate dehydrogenase [NAD(+)], cytoplasmic (GPD1, Q2HJE6); Phosphatidate cytidylyltransferase 2 (CDS2, A0JNC1); CDP-diacylglycerol--glycerol-3-phosphate 3-phosphatidyltransferase, mitochondrial (PGS1, Q2KJ28); Glycerol-3-phosphate acyltransferase; 1-Acyl-sn-glycerol-3-phosphate acyltransferase epsilon; Phosphatidylglycerophosphatase and protein-tyrosine phosphatase 1; Cardiolipin synthase

Genes in the diagram
GPAM, AGPAT4, PTPMT1, CRLS1

Metabolites
Anteisopentacosanoyl-CoA; CDP-DG(i-12:0/a-25:0); CDP-DG(i-15:0/a-13:0); Coenzyme A; Cytidine monophosphate; Cytidine triphosphate; Dihydroxyacetone phosphate; Glycerol 3-phosphate; Hydrogen Ion; Isododecanoyl-CoA; LysoPA(i-12:0/0:0); NAD; NADH; PA(i-12:0/a-25:0); PG(16:0/16:0); PGP(i-12:0/a-25:0); Phosphate; Pyrophosphate; Water

Reactions among these elements
1. Dihydroxyacetone phosphate + NADH => Glycerol 3-phosphate + NAD; catalysed by Glycerol-3-phosphate dehydrogenase [NAD(+)], cytoplasmic (GPD1)
2. Isododecanoyl-CoA + Glycerol 3-phosphate => Coenzyme A + LysoPA(i-12:0/0:0); catalysed by Glycerol-3-phosphate acyltransferase
3. LysoPA(i-12:0/0:0) + Anteisopentacosanoyl-CoA => PA(i-12:0/a-25:0) + Coenzyme A; catalysed by 1-Acyl-sn-glycerol-3-phosphate acyltransferase epsilon
4. Cytidine triphosphate + PA(i-12:0/a-25:0) => Pyrophosphate + CDP-DG(i-12:0/a-25:0); catalysed by Phosphatidate cytidylyltransferase 2
5. CDP-DG(i-12:0/a-25:0) + Glycerol 3-phosphate => PGP(i-12:0/a-25:0) + Cytidine monophosphate; catalysed by CDP-diacylglycerol--glycerol-3-phosphate 3-phosphatidyltransferase, mitochondrial

References
PMID 16305752, PMID 16276094, PMID 19393038